sc_annotated_hierarchical (weilandtd/flux-transfomer): Glycine and Serine Metabolism
Organism: an organism or community that the file does not name
7 reactions.
The model file names no subsystems; reactions are grouped by the subsystem or pathway that their identifiers have in BiGG, VMH, KEGG or MetaCyc, so a group may be only a fragment of its pathway.

1. Alanine glyoxylate aminotransferase  irreversible (AGTi_c), EC 2.6.1.44
   L-alanine + glyoxylate -> L-glycine + pyruvate  (cytosol)

2. Glycine hydroxymethyltransferase, reversible (GHMT2r_c), EC 2.1.2.1
   L-serine + THF <-> L-glycine + H2O + 5,10-methylenetetrahydrofolate  (cytosol)

3. Phosphoglycerate dehydrogenase (PGCD_c), EC 1.1.1.95
   3-phosphoglycerate + NAD -> 3-phospho-hydroxypyruvate + H+ + NADH  (cytosol)

4. Phosphoserine transaminase (PSERT_c), EC 2.6.1.52
   3-phospho-hydroxypyruvate + L-glutamate -> 2-oxoglutarate + 3-phospho-serine  (cytosol)

5. Phosphoserine phosphatase (L-serine) (PSP_L_c), EC 3.1.3.3
   H2O + 3-phospho-serine -> phosphate + L-serine  (cytosol)

6. L-serine deaminase (SERD_L_c), EC 4.3.1.15, 4.3.1.17, 4.3.1.19
   L-serine -> ammonium + pyruvate  (cytosol)

7. Glycine hydroxymethyltransferase, reversible (GHMT2r_m), EC 2.1.2.1
   L-serine + THF <-> L-glycine + H2O + 5,10-methylenetetrahydrofolate  (mitochondrion)